Nucleotide interconversion in Bacillus cereus VD102
Subsystem of AGORA2 Bacillus cereus VD102, a genome-scale metabolic model of Bacillus cereus VD102, version 2.01. It holds 78 reactions and 75 genes.

reaction | equation | compartment | EC | gene rule | PMID
2,3-Cyclic UMP 3-nucleotidohydrolase | 2,3-cyclic UMP(1-) + H2O -> 3-UMP(2-) + H+ | cytosol | 3.1.4.16 | WP_001075244.1 or IIK_RS06500 or IIK_RS04280 or IIK_RS04275 or WP_002170171.1 | -
2,3-Cyclic CMP 3-nucleotidohydrolase | 2,3-Cyclic CMP + H2O -> 3-cmp + H+ | cytosol | 3.1.4.16 | WP_002170171.1 or IIK_RS04275 or IIK_RS04280 or IIK_RS06500 or WP_001075244.1 | -
2,3-Cyclic AMP 3-nucleotidohydrolase | 2,3-Cyclic AMP + H2O -> 3-AMP(2-) + H+ | cytosol | 3.1.4.16 | WP_002170171.1 or IIK_RS04280 or IIK_RS04275 or WP_001075244.1 or IIK_RS06500 | -
2,3-Cyclic GMP 3-nucleotidohydrolase | 2,3-Cyclic GMP + H2O -> 3-GMP + H+ | cytosol | 3.1.4.16 | WP_002170171.1 or IIK_RS04280 or IIK_RS04275 or WP_001075244.1 or IIK_RS06500 | -
Adenylate Kinase | AMP + ATP <-> 2 ADP | cytosol | 2.7.4.3 | 1053228.3.4727_17.peg | -
Adentylate Kinase (GTP) | AMP + GTP <-> ADP + GDP | cytosol | 2.7.4.10, 2.7.4.4 | 1053228.3.4727_17.peg | -
Adenylate Cyclase | ATP -> 3,5-cyclic AMP(1-) + Diphosphate | cytosol | 4.6.1.1 | IIK_RS18160 or IIK_RS18160 | -
ADPribose Diphosphatase | ADPribose + H2O -> AMP + 2 H+ + alpha-D-Ribose 5-phosphate | cytosol | 3.6.1.13 | WP_000216914.1 or IIK_RS04420 | -
3, 5-Bisphosphate Nucleotidase | H2O + adenosine 3,5-bismonophosphate(4-) -> AMP + phosphate | cytosol | 3.1.3.7, 3.1.3.97 | - | -
ATPcytidine 5-Phosphotransferase | ATP + Cytidine -> ADP + CMP + H+ | cytosol | 2.7.1.213, 2.7.1.48 | IIK_RS02865 or (WP_000537087.1 or IIK_RS09635 or WP_000523945.1 or IIK_RS09400 or WP_000107741.1) | -
cytidine kinase (GTP) | Cytidine + GTP -> CMP + GDP + H+ | cytosol | 2.7.1.213, 2.7.1.48 | IIK_RS02865 or (WP_000523945.1 or WP_000537087.1 or IIK_RS09635 or WP_000107741.1 or IIK_RS09400) | -
Cytidylate Kinase (CMP) | ATP + CMP <-> ADP + CDP | cytosol | 2.7.4.14, 2.7.4.25 | WP_000361266.1 or IIK_RS16620 | -
adenylate kinase (CTP) | AMP + CTP <-> ADP + CDP | cytosol | - | 1053228.3.4727_17.peg | -
Nucleoside-Diphosphate Kinase (ATP:CDP) | ATP + CDP <-> ADP + CTP | cytosol | 2.7.4.6 | IIK_RS16530 or WP_000415887.1 | -
ribonucleoside-triphosphate reductase (CTP) | CTP + Reduced thioredoxin -> dCTP + H2O + Oxidized thioredoxin | cytosol | 1.17.4.2 | IIK_RS06945 or WP_000939608.1 | -
adenylate kinase (dCTP) | AMP + dCTP <-> ADP + dCDP | cytosol | - | 1053228.3.4727_17.peg | -
Cytidylate Kinase (dCMP) | ATP + dCMP <-> ADP + dCDP | cytosol | 2.7.4.13, 2.7.4.14, 2.7.4.25 | IIK_RS16620 or WP_000361266.1 | -
Nucleoside-Diphosphate Kinase (ATP:dCDP) | ATP + dCDP <-> ADP + dCTP | cytosol | 2.7.4.6 | IIK_RS16530 or WP_000415887.1 | -
Ribonucleoside-Diphosphate Reductase (CDP) | CDP + Reduced thioredoxin -> dCDP + H2O + Oxidized thioredoxin | cytosol | 1.17.4.1 | IIK_RS17350 and (IIK_RS28770 or IIK_RS17365) and unknown gene | -
Deoxyuridine Kinase (ATP:Deoxyuridine) | ATP + Deoxyuridine -> ADP + dUMP + H+ | cytosol | 2.7.1.145, 2.7.1.21 | (WP_000280862.1 or IIK_RS25270) or WP_000380525.1 | -
Thymidylate Synthase | dUMP + 5,10-Methylenetetrahydrofolate -> 7,8-Dihydrofolate + dTMP | cytosol | 2.1.1.45 | 1053228.3.2636_20.peg | -
DTMP Kinase | ATP + dTMP -> ADP + dTDP | cytosol | 2.7.4.12, 2.7.4.13, 2.7.4.9 | WP_000677229.1 or IIK_RS24320 | -
adenylate kinase (dTTP) | AMP + dTTP <-> ADP + dTDP | cytosol | - | 1053228.3.4727_17.peg | -
Nucleoside-Diphosphate Kinase (ATP:dTDP) | ATP + dTDP <-> ADP + dTTP | cytosol | 2.7.4.6 | IIK_RS16530 or WP_000415887.1 | -
ATP:dUMP Phosphotransferase | ATP + dUMP <-> ADP + dUDP | cytosol | 3.2.1.18 | IIK_RS05600 or WP_001257738.1 | -
adenylate kinase (dUTP) | AMP + dUTP <-> ADP + dUDP | cytosol | - | 1053228.3.4727_17.peg | -
Nucleoside-Diphosphate Kinase (ATP:dUDP) | ATP + dUDP <-> ADP + dUTP | cytosol | 2.7.4.6 | IIK_RS16530 or WP_000415887.1 | -
Deoxyuridine Phosphorylase | Deoxyuridine + phosphate <-> 2-Deoxy-D-ribose 1-phosphate + uracil | cytosol | 2.4.2.1, 2.4.2.2, 2.4.2.3, 2.4.2.4 | (IIK_RS16790 or IIK_RS27220 or IIK_RS04460) or (WP_001243079.1 or IIK_RS14820 or IIK_RS04465 or WP_001983022.1) or (WP_000110707.1 or WP_001078446.1) | -
Inosine hydrolase | H2O + Inosine -> Hypoxanthine + D-ribose | cytosol | 3.2.2.8 | (IIK_RS29570 or IIK_RS26335 or WP_000029504.1 or IIK_RS10165 or IIK_RS07240 or IIK_RS12395 or WP_001125026.1) or WP_001114483.1 | -
Hypoxanthine:Oxygen Oxidoreductase | H2O + Hypoxanthine + O2 -> Hydrogen peroxide + Xanthine | cytosol | 1.17.3.2 | WP_000939608.1 | -
Purine-Nucleoside Phosphorylase (Xanthosine) | phosphate + xanthosine <-> alpha-D-Ribose 1-phosphate + Xanthine | cytosol | 2.4.2.-, 2.4.2.1 | (IIK_RS27220 or IIK_RS04460 or IIK_RS16790) or (WP_000110707.1 or WP_001078446.1) | -
Purine-Nucleoside Phosphorylase (Adenosine) | Adenosine + phosphate <-> Adenine + alpha-D-Ribose 1-phosphate | cytosol | 2.4.2.1 | (IIK_RS04460 or IIK_RS27220 or IIK_RS16790) or (WP_001078446.1 or WP_000110707.1) | -
adenine deaminase | Adenine + H2O + H+ -> Hypoxanthine + Ammonium | cytosol | 3.5.4.2 | WP_000531396.1 or IIK_RS09570 | -
Nucleoside-Diphosphate Kinase (ATP:GDP) | ATP + GDP <-> ADP + GTP | cytosol | 2.7.4.6 | IIK_RS16530 or WP_000415887.1 | -
Nucleoside-Diphosphate Kinase (ATP:DIDP) | ATP + dIDP <-> ADP + dITP(4-) | cytosol | 2.7.4.6 | WP_000415887.1 | -
Nucleoside-Diphosphate Kinase (ATP:UDP) | ATP + UDP <-> ADP + UTP | cytosol | 2.7.4.6 | 1053228.3.3342_16.peg | -
CTP Synthase (NH3) | ATP + Ammonium + UTP -> ADP + CTP + 2 H+ + phosphate | cytosol | 6.3.4.2 | IIK_RS25230 or (IIK_RS01460 or WP_000412327.1) | -
UTPcytidine 5-phosphotransferase | Cytidine + UTP -> CMP + H+ + UDP | cytosol | 2.7.1.48 | IIK_RS02865 or (IIK_RS09635 or WP_000537087.1 or WP_000523945.1 or IIK_RS09400 or WP_000107741.1) | -
ribonucleoside-triphosphate reductase (UTP) | Reduced thioredoxin + UTP -> dUTP + H2O + Oxidized thioredoxin | cytosol | 1.17.4.2 | IIK_RS06945 or WP_000939608.1 | -
Uridine triphosphate:AMP phosphotransferase | AMP + UTP <-> ADP + UDP | cytosol | 2.7.4.10 | 1053228.3.4727_17.peg | -
ATP:nucleoside-phosphate phosphotransferase | ATP + Nucleoside phosphate <-> ADP + Nucleoside diphosphate | cytosol | - | WP_001257738.1 or IIK_RS05600 | -
NTP phosphohydrolase | H2O + Nucleoside triphosphate <-> H+ + Nucleoside diphosphate + phosphate | cytosol | - | WP_000815939.1 | -
5-Nucleotidase (AMP) | AMP + H2O -> Adenosine + phosphate | cytosol | 3.1.3.5 | IIK_RS09095 or IIK_RS04390 | -
Adenosine Kinase | Adenosine + ATP -> ADP + AMP + H+ | cytosol | 2.7.1.20, 2.7.1.74 | WP_000219295.1 or IIK_RS01715 | -
Ribonucleoside-Diphosphate Reductase (ADP) | ADP + Reduced thioredoxin -> dADP + H2O + Oxidized thioredoxin | cytosol | 1.17.4.1 | (IIK_RS28770 or IIK_RS17365) and IIK_RS17350 and unknown gene | -
adenylate kinase (dATP) | AMP + dATP <-> ADP + dADP | cytosol | - | 1053228.3.4727_17.peg | -
guanylate kinase (GMPdATP) | dATP + GMP <-> dADP + GDP | cytosol | 2.7.4.8 | WP_001257738.1 or IIK_RS05600 | -
Nucleoside-Diphosphate Kinase (ATP:dADP) | ATP + dADP <-> ADP + dATP | cytosol | 2.7.4.6 | IIK_RS16530 or WP_000415887.1 | -
ATP:AMP Phosphotransferase Ec:2.7.4.11 | ATP + dAMP(2-) <-> ADP + dADP | cytosol | 2.7.4.11 | WP_001048996.1 or IIK_RS23790 | -
Ribonucleoside-Diphosphate Reductase (GDP) | GDP + Reduced thioredoxin -> dGDP + H2O + Oxidized thioredoxin | cytosol | 1.17.4.1 | (IIK_RS28770 or IIK_RS17365) and IIK_RS17350 and unknown gene | -
adenylate kinase (dGTP) | AMP + dGTP <-> ADP + dGDP | cytosol | - | 1053228.3.4727_17.peg | -
Deoxyguanylate Kinase (dGMP:ATP) | ATP + dGMP <-> ADP + dGDP | cytosol | 2.7.4.12, 2.7.4.13, 2.7.4.8 | (WP_001257738.1 or IIK_RS05600) or (WP_001257738.1 or IIK_RS05600) | -
Nucleoside-Diphosphate Kinase (ATP:dGDP) | ATP + dGDP <-> ADP + dGTP | cytosol | 2.7.4.6 | IIK_RS16530 or WP_000415887.1 | -
Nucleoside triphosphate tripolyhydrolase | dGTP + H2O -> Deoxyguanosine + triphosphate(5-) | cytosol | 3.1.5.1 | IIK_RS10425 | -
ATP:Deoxyguanosine 5-Phosphotransferase | ATP + Deoxyguanosine -> ADP + dGMP + H+ | cytosol | 2.7.1.113 | ((IIK_RS24375 or IIK_RS24380) and (WP_000148224.1 or IIK_RS24380 or IIK_RS24375)) or (IIK_RS24380 or WP_000148224.1 or IIK_RS24375) | -
5-Nucleotidase (dGMP) | dGMP + H2O -> Deoxyguanosine + phosphate | cytosol | 3.1.3.5, 3.1.3.89 | IIK_RS04390 or IIK_RS09095 | -
adenylate kinase (Inorganic triphosphate) | AMP + triphosphate(5-) <-> ADP + Diphosphate | cytosol | 2.7.4.3 | WP_001048996.1 or IIK_RS23790 | -
Ribonucleoside-Diphosphate Reductase (UDP) | Reduced thioredoxin + UDP -> dUDP + H2O + Oxidized thioredoxin | cytosol | 1.17.4.1 | IIK_RS17350 and (IIK_RS17365 or IIK_RS28770) and unknown gene | -
ribonucleoside-triphosphate reductase (ATP) | ATP + Reduced thioredoxin -> dATP + H2O + Oxidized thioredoxin | cytosol | 1.17.4.2 | IIK_RS06945 or WP_000939608.1 | -
ribonucleoside-triphosphate reductase (GTP) | GTP + Reduced thioredoxin -> dGTP + H2O + Oxidized thioredoxin | cytosol | 1.17.4.2 | IIK_RS06945 or WP_000939608.1 | -
Sulfate Adenylyltransferase | ATP + H+ + sulfate -> 5-adenylyl sulfate(2-) + Diphosphate | cytosol | 2.7.7.4 | 1053228.3.4110_11.peg or 1053228.3.4112_4.peg | -
Adenylyl-Sulfate Kinase | 5-adenylyl sulfate(2-) + ATP -> ADP + H+ + Phosphoadenosine phosphosulfate | cytosol | 2.7.1.25 | 1053228.3.3433.peg | -
Thymidine Kinase (ATP:Thymidine) | ATP + Thymidine -> ADP + dTMP + H+ | cytosol | 2.7.1.145, 2.7.1.21 | (WP_000280862.1 or IIK_RS25270) or WP_000380525.1 | -
UMP Kinase | ATP + UMP <-> ADP + UDP | cytosol | 2.7.4.14, 2.7.4.22, 2.7.4.4 | (WP_001048996.1 or IIK_RS23790) or (WP_001257738.1 or IIK_RS05600) | -
Adenylosuccinate Synthase | L-aspartate + GTP + IMP -> N6-(1,2-Dicarboxyethyl)-AMP + GDP + 2 H+ + phosphate | cytosol | 6.3.4.4 | 1053228.3.4876.peg | -
ITPcytidine 5-phosphotransferase | Cytidine + ITP(3-) -> CMP + H+ + IDP(3-) | cytosol | 2.7.4.14 | IIK_RS16620 or WP_000361266.1 | -
Nucleoside-Diphosphate Kinase (ATP:IDP) | ATP + IDP(3-) <-> ADP + ITP(3-) | cytosol | 2.7.4.6 | IIK_RS16530 or WP_000415887.1 | -
Deoxyadenosine Kinase | ATP + 2-deoxyadenosine -> ADP + dAMP(2-) + H+ | cytosol | 2.7.1.145, 2.7.1.74, 2.7.1.76 | (IIK_RS24375 or IIK_RS24380 or WP_000148224.1) and (IIK_RS24380 or IIK_RS24375) | -
5-Nucleotidase (dAMP) | dAMP(2-) + H2O -> 2-deoxyadenosine + phosphate | cytosol | 3.1.3.5, 3.1.3.89 | IIK_RS04390 or IIK_RS09095 | -
Guanylate Kinase (GMP:ATP) | ATP + GMP <-> ADP + GDP | cytosol | 2.7.4.8 | (IIK_RS05600 or WP_001257738.1) or (IIK_RS05600 or WP_001257738.1) | -
GMP Reductase | GMP + 2 H+ + NADPH -> IMP + NADP+ + Ammonium | cytosol | 1.7.1.7 | 1053228.3.4887.peg | -
IMP Dehydrogenase | H2O + IMP + NAD+ -> H+ + NADH + Xanthosine 5-phosphate | cytosol | 1.1.1.205 | 1053228.3.4605_19.peg | -
GMP Synthase | ATP + L-glutamine + H2O + Xanthosine 5-phosphate -> AMP + L-glutamate + GMP + 2 H+ + Diphosphate | cytosol | 6.3.5.2 | 1053228.3.4846_17.peg | -
5-Nucleotidase (GMP) | GMP + H2O -> Guanosine + phosphate | cytosol | 3.1.3.5 | IIK_RS09095 or IIK_RS04390 | -
Guanosine ribohydrolase | Guanosine + H2O -> Guanine + D-ribose | cytosol | 3.2.2.1 | IIK_RS29570 or IIK_RS10165 or WP_000029504.1 or IIK_RS26335 or IIK_RS07240 or IIK_RS12395 or WP_001125026.1 | -
Guanosine Aminohydrolase | Guanosine + H2O + H+ <-> Ammonium + xanthosine | cytosol | 3.5.4.15 | WP_000803969.1 or IIK_RS17060 | -
Xanthosine hydrolase | H2O + xanthosine -> D-ribose + Xanthine | cytosol | 3.2.2.8 | IIK_RS29570 or IIK_RS10165 or WP_000029504.1 or IIK_RS26335 or IIK_RS07240 or IIK_RS12395 or WP_001125026.1 | -
5-Nucleotidase (XMP) | H2O + Xanthosine 5-phosphate -> phosphate + xanthosine | cytosol | 3.1.3.5 | IIK_RS09095 or IIK_RS04390 | -

Genes: WP_001075244.1, IIK_RS06500, IIK_RS04280, IIK_RS04275, WP_002170171.1, WP_000531396.1, IIK_RS09570, 1053228.3.4727_17.peg, WP_001048996.1, IIK_RS23790, IIK_RS18160, WP_000219295.1, IIK_RS01715, WP_000216914.1, IIK_RS04420, 1053228.3.3433.peg, 1053228.3.4876.peg, IIK_RS25230, IIK_RS01460, WP_000412327.1, IIK_RS02865, WP_000537087.1, IIK_RS09635, WP_000523945.1, IIK_RS09400, WP_000107741.1, IIK_RS16620, WP_000361266.1, IIK_RS24375, IIK_RS24380, WP_000148224.1, WP_001257738.1, IIK_RS05600, WP_000677229.1, IIK_RS24320, WP_000280862.1, IIK_RS25270, WP_000380525.1, IIK_RS16790, IIK_RS27220, IIK_RS04460, WP_001243079.1, IIK_RS14820, IIK_RS04465, WP_001983022.1, WP_000110707.1, WP_001078446.1, 1053228.3.4887.peg, 1053228.3.4846_17.peg, IIK_RS29570, IIK_RS10165, WP_000029504.1, IIK_RS26335, IIK_RS07240, IIK_RS12395, WP_001125026.1, 1053228.3.4605_19.peg, WP_001114483.1, IIK_RS16530, WP_000415887.1, 1053228.3.3342_16.peg, IIK_RS09095, IIK_RS04390, WP_000815939.1, IIK_RS10425, IIK_RS28770, IIK_RS17365, IIK_RS17350, IIK_RS06945, WP_000939608.1, 1053228.3.4110_11.peg, 1053228.3.4112_4.peg, 1053228.3.2636_20.peg, WP_000803969.1, IIK_RS17060